Path2Models BMID000000140694: Chlorocyclohexane and chlorobenzene degradation
Organism: Gemmatimonas aurantiaca (strain T-27 / DSM 14586 / JCM 11422 / NBRC 100505)
11 reactions and 8 genes.
The model assigns no subsystems; reactions are grouped by the KEGG pathway of their KEGG reaction, so a group may be only a fragment of its pathway. Arrows are two-way because the pipeline did not curate directions.

1. 4-carboxymethylenebut-2-en-4-olide lactonohydrolase (MNXR60298_i), EC 3.1.1.45
   H2O + trans-dienelactone <=> H(+) + maleylacetate  (intracellular)
   Genes: GAU_1240 or GAU_2194 or GAU_3195 or MetaCyc_GI3W_1254_MONOMER or MetaCyc_GI3W_2243_MONOMER or MetaCyc_GI3W_3248_MONOMER

2. 4-Carboxymethylenebut-2-en-4-olide lactonohydrolase (MNXR10798_i), EC 3.1.1.45
   H2O + 4-carboxylatomethylenebut-2-en-4-olide <=> H(+) + maleylacetate  (intracellular)
   Genes: GAU_1240 or GAU_2194 or GAU_3195 or MetaCyc_GI3W_1254_MONOMER or MetaCyc_GI3W_2243_MONOMER or MetaCyc_GI3W_3248_MONOMER

3. 1,3,4,6-tetrachloro-1,4-cyclohexadiene chlorohydrolase (MNXR12857_i), EC 3.8.1.5
   H2O + (3R,6R)-1,3,4,6-tetrachlorocyclohexa-1,4-diene <=> H(+) + 2,4,5-trichlorocyclohexa-2,5-dien-1-ol + Cl(-)  (intracellular)
   Genes: GAU_1241

4. R05370 (MNXR16047_i), EC 3.8.1.5
   H2O + 2,4,5-trichlorocyclohexa-2,5-dien-1-ol <=> H(+) + Cl(-) + 2,5-dichloro-2,5-cyclohexadiene-1,4-diol  (intracellular)
   Genes: GAU_1241

5. beta-hexachlorocyclohexane halidohydrolase (MNXR12293_i), EC 3.8.1.5
   H2O + beta-hexachlorocyclohexane <=> H(+) + Cl(-) + beta-2,3,4,5,6-Pentachlorocyclohexanol  (intracellular)
   Genes: GAU_1241

6. beta-2,3,4,5,6-Pentachlorocyclohexanol halidohydrolase (MNXR12865_i), EC 3.8.1.5
   H2O + beta-2,3,4,5,6-Pentachlorocyclohexanol <=> H(+) + Cl(-) + beta-2,3,5,6-Tetrachloro-1,4-cyclohexanediol  (intracellular)
   Genes: GAU_1241

7. 4-carboxymethylenebut-2-en-4-olide lactonohydrolase (MNXR60296_i), EC 3.1.1.45
   H2O + 2,5-dichloro-trans-dienelactone <=> H(+) + 2,5-dichloro-4-oxohex-2-enedioate(2-)  (intracellular)
   Genes: GAU_1240 or GAU_2194 or GAU_3195

8. benzene,NADH:oxygene 1,2-oxidoreductase (MNXR7517_i), EC 1.14.12.3
   H(+) + NADH(2-) + benzene + dioxygen <=> cis-1,2-dihydrobenzene-1,2-diol + NAD(+)  (intracellular)
   Genes: GAU_3031

9. R05511 (MNXR16163_i), EC 3.1.1.45
   H2O + cis-2-chloro-4-carboxylatomethylenebut-2-en-1,4-olide <=> H(+) + 2-chloromaleylacetate  (intracellular)
   Genes: GAU_1240 or GAU_2194 or GAU_3195

10. Protoanemonin lactonohydrolase (MNXR41907_i), EC 3.1.1.45
   H2O + protoanemonin <=> H(+) + cis-Acetylacrylate  (intracellular)
   Genes: GAU_1240 or GAU_2194 or GAU_3195

11. 2,3,5-trichlorodienelactone lactonohydrolase (MNXR61046_i), EC 3.1.1.45
   H2O + 2,3,5-Trichlorodienelactone <=> H(+) + 2,3,5-trichloromaleylacetic acid  (intracellular)
   Genes: GAU_1240 or GAU_2194 or GAU_3195

Genes: GAU_1240, GAU_2194, GAU_3195, MetaCyc_GI3W_1254_MONOMER, MetaCyc_GI3W_2243_MONOMER, MetaCyc_GI3W_3248_MONOMER, GAU_1241, GAU_3031